One subsystem of Escherichia coli str. K-12 substr. MG1655 (brsynth/rpExtractSink), a genome-scale metabolic model of Escherichia coli K-12: 7 reactions and 11 genes.
The model file names no subsystems; reactions are grouped by the subsystem or pathway that their identifiers have in BiGG, VMH, KEGG or MetaCyc, so a group may be only a fragment of its pathway.

1. R39AD2641
   ubiquinol-8 [cytoplasm] + nitrate [periplasmic space] => nitrite [periplasmic space] + H2O [periplasmic space] + ubiquinone-8 [cytoplasm]
   Genes: NAPA_ECOLI and NAPB_ECOLI and NAPC_ECOLI and NAPG_ECOLI and NAPH_ECOLI
   Rhea 29123, 29124; MetaNetX MNXR101987

2. R2DFE54FB
   2 H(+) [periplasmic space] + nitrite [periplasmic space] + 3 menaquinol-8 [cytoplasm] => NH4(+) [periplasmic space] + 2 H2O [periplasmic space] + 3 menaquinone-8 [cytoplasm]
   Genes: NRFA_ECOLI and NRFB_ECOLI and NRFC_ECOLI and NRFD_ECOLI
   Rhea 29163, 29164; MetaNetX MNXR102065

3. RB90046C8
   2 H(+) [periplasmic space] + nitrite [periplasmic space] + 3 ubiquinol-8 [cytoplasm] => NH4(+) [periplasmic space] + 2 H2O [periplasmic space] + 3 ubiquinone-8 [cytoplasm]
   Genes: NRFA_ECOLI and NRFB_ECOLI and NRFC_ECOLI and NRFD_ECOLI
   Rhea 29155, 29156; MetaNetX MNXR102064

4. R6C7A66BF, EC 4.2.1.104
   3 H(+) + cyanate + hydrogencarbonate => 2 CO2 + NH4(+)  (cytoplasm)
   Genes: CYNS_ECOLI
   Rhea 11120, 11121; KEGG R10079; MetaNetX MNXR138188

5. R78C92ADE, EC 1.14.12.17
   NADH + 2 nitric oxide + 2 O2 => H(+) + 2 nitrate + NAD(+)  (cytoplasm)
   Genes: HMP_ECOLI
   Rhea 19469, 19470; KEGG R05724; MetaNetX MNXR101996

6. RC97C90E1, EC 1.14.12.17
   2 nitric oxide + 2 O2 + NADPH => H(+) + 2 nitrate + NADP(+)  (cytoplasm)
   Genes: HMP_ECOLI
   Rhea 19465, 19466; KEGG R05725; MetaNetX MNXR101997

7. RF4D3D451, EC 1.7.99.4
   nitrate [periplasmic space] + menaquinol-8 [cytoplasm] => nitrite [periplasmic space] + H2O [periplasmic space] + menaquinone-8 [cytoplasm]
   Genes: NAPA_ECOLI and NAPB_ECOLI and NAPC_ECOLI
   MetaNetX MNXR101989

Subsystem: Nitrogen metabolism